One subsystem of iML1515_TRBA (SchubertP/DeleteriousGenes), a genome-scale metabolic model of Escherichia coli str. K-12 substr. MG1655: 2 reactions.
The model file names no subsystems; reactions are grouped by the subsystem or pathway that their identifiers have in BiGG, VMH, KEGG or MetaCyc, so a group may be only a fragment of its pathway.

Boundary reactions, extracellular space, leaves the system: L-Alanine; L-Aspartate.

Subsystem: C4 photosynthetic carbon assimilation cycle, NAD-ME type